One subsystem of Bifidobacterium longum infantis ATCC 15697 (SysBioengLab/iLR578), a genome-scale metabolic model of Bifidobacterium longum subsp. infantis: 10 reactions and 6 genes.

- apoprotein + CoA → acyl carrier protein + H+ + adenosine 3,5-bismonophosphate(4-) in the cytosol. acyl-carrier protein synthase (EC 2.7.8.7), no gene assigned.
- 3-methyl-2-oxobutanoate + H2O + 5,10-Methylenetetrahydrofolate → 2-Dehydropantoate + 5,6,7,8-Tetrahydrofolate in the cytosol. 3-methyl-2-oxobutanoate hydroxymethyltransferase (EC 2.1.2.11), no gene assigned. KEGG R01226.
- 2-Dehydropantoate + H+ + NADPH ⇌ NADP+ + (R)-Pantoate in the cytosol. 2 dehydropantoate 2 reductase (EC 1.1.1.169), encoded by Blon_0131 and Blon_0136.
- beta-alanine + ATP + (R)-Pantoate → AMP + H+ + (R)-Pantothenate + Diphosphate in the cytosol. pantothenate synthase (EC 6.3.2.1), no gene assigned. KEGG R02473.
- ATP + (R)-Pantothenate → D-4-Phosphopantothenate + ADP + H+ in the cytosol. Pantothenate Kinase (EC 2.7.1.33), encoded by Blon_2014. KEGG R03018.
- D-4-Phosphopantothenate + ATP + L-cysteine → N-((R)-4-Phosphopantothenoyl)-L-cysteine + AMP + H+ + Diphosphate in the cytosol. Phosphopantothenate-Cysteine Ligase (EC 6.3.2.-, 6.3.2.5), encoded by Blon_2013. KEGG R04230.
- N-((R)-4-Phosphopantothenoyl)-L-cysteine + H+ → CO2 + Pantetheine 4-phosphate in the cytosol. Phosphopantothenoylcysteine Decarboxylase (EC 4.1.1.36), encoded by Blon_2013. KEGG R03269.
- ATP + H+ + Pantetheine 4-phosphate → Dephospho-CoA + Diphosphate in the cytosol. Phosphopantetheine Adenylyltransferase (Ec 2.7.7.3), encoded by Blon_0404.
- ATP + Dephospho-CoA → ADP + CoA + H+ in the cytosol. Dephospho Coenzyme A Kinase (EC 2.7.1.24), encoded by Blon_1753. KEGG R00130.
- D-4-Phosphopantothenate + CTP + L-cysteine → N-((R)-4-Phosphopantothenoyl)-L-cysteine + CMP + H+ + Diphosphate in the cytosol. (R)-4-Phosphopantothenate:L-Cysteine Ligase Ec:6.3.2.5, encoded by Blon_2013. KEGG R05046.

Genes: Blon_1753, Blon_0131, Blon_0136, Blon_2014, Blon_2013, Blon_0404

Subsystem: CoA synthesis